Pyrimidine metabolism - Salmonella enterica subsp. enterica serovar Enteritidis EC20090332
KEGG pathway senv00240
Organism: Salmonella enterica subsp. enterica serovar Enteritidis EC20090332 (Prokaryotes > Bacteria > Enterobacteria > Salmonella)
The steps and any description are KEGG's general ones. This genome's genes are matched to them by orthology.
Class: Metabolism > Nucleotide metabolism

## De novo pyrimidine biosynthesis, glutamine (+ PRPP) => UMP (module M00051, complete in this genome)
(1) L-Glutamine => Carbamoyl phosphate. 2 ATP + L-Glutamine + HCO3- + H2O <=> 2 ADP + Orthophosphate + L-Glutamate + Carbamoyl phosphate (R00575, EC 6.3.5.5). Catalysed by carbamoyl-phosphate synthase large subunit: carB (AU39_00330); carbamoyl-phosphate synthase small subunit: AU39_00325.
(2) Carbamoyl phosphate => N-Carbamoyl-L-aspartate. Carbamoyl phosphate + L-Aspartate <=> Orthophosphate + N-Carbamoyl-L-aspartate (R01397, EC 2.1.3.2). Catalysed by aspartate carbamoyltransferase catalytic subunit: AU39_21765; aspartate carbamoyltransferase regulatory subunit: AU39_21760.
(3) N-Carbamoyl-L-aspartate <=> (S)-Dihydroorotate. (S)-Dihydroorotate + H2O <=> N-Carbamoyl-L-aspartate (R01993, EC 3.5.2.3). Catalysed by dihydroorotase: AU39_09765, AU39_21690.
(4) (S)-Dihydroorotate <=> Orotate. (S)-Dihydroorotate + Quinone <=> Orotate + Hydroquinone (R01868, EC 1.3.5.2). Catalysed by dihydroorotate dehydrogenase: AU39_04760.
(5) Orotate + 5-Phospho-alpha-D-ribose 1-diphosphate <=> Orotidine 5'-phosphate. Orotidine 5'-phosphate + Diphosphate <=> Orotate + 5-Phospho-alpha-D-ribose 1-diphosphate (R01870, EC 2.4.2.10). Catalysed by orotate phosphoribosyltransferase: pyrE (AU39_18350).
(6) Orotidine 5'-phosphate => UMP. Orotidine 5'-phosphate <=> UMP + CO2 (R00965, EC 4.1.1.23). Catalysed by orotidine-5'-phosphate decarboxylase: AU39_06835.

## Pyrimidine deoxyribonucleotide biosynthesis, UDP => dTTP (module M00938, complete in this genome)
(1) UDP => dUDP. dUDP + Thioredoxin disulfide + H2O <=> Thioredoxin + UDP (R02018, EC 1.17.4.1). Catalysed by ribonucleoside-diphosphate reductase alpha chain: AU39_11430, AU39_13465; ribonucleoside-diphosphate reductase beta chain: AU39_11435, AU39_13470.
(2) dUDP <=> dUTP. ATP + dUDP <=> ADP + dUTP (R02331, EC 2.7.4.6). Catalysed by nucleoside-diphosphate kinase: AU39_12710.
(3) dUTP => dUMP. dUTP + H2O <=> dUMP + Diphosphate (R02100, EC 3.6.1.23). Catalysed by dUTP diphosphatase: AU39_18340.
(4) dUMP => dTMP. dUMP + 5,10-Methylenetetrahydrofolate <=> Dihydrofolate + dTMP (R02101, EC 2.1.1.45). Catalysed by thymidylate synthase: AU39_14455.
(5) dTMP => dTDP. ATP + dTMP <=> ADP + dTDP (R02094, EC 2.7.4.9). Catalysed by dTMP kinase: AU39_09580.
(6) dTDP <=> dTTP. ATP + dTDP <=> ADP + dTTP (R02093, EC 2.7.4.6). Catalysed by nucleoside-diphosphate kinase: AU39_12710.

## Pyrimidine ribonucleotide biosynthesis, UMP => UDP/UTP,CDP/CTP (module M00052, complete in this genome)
(1) UMP <=> UDP. ATP + UMP <=> ADP + UDP (R00158, EC 2.7.4.22). Catalysed by uridylate kinase: AU39_01115.
(2) UDP <=> UTP. ATP + UDP <=> ADP + UTP (R00156, EC 2.7.4.6). Catalysed by nucleoside-diphosphate kinase: AU39_12710.
(3) UTP => CTP. ATP + UTP + Ammonia <=> ADP + Orthophosphate + CTP (R00571, EC 6.3.4.2). Catalysed by CTP synthase: pyrG (AU39_14190). Alternatively: ATP + UTP + L-Glutamine + H2O <=> ADP + Orthophosphate + CTP + L-Glutamate (R00573, EC 6.3.4.2). Catalysed by CTP synthase: pyrG.
(4) CTP <=> CDP. ATP + CDP <=> ADP + CTP (R00570, EC 2.7.4.6). Catalysed by nucleoside-diphosphate kinase: AU39_12710.

## Deoxyribonucleotide biosynthesis, ADP/GDP/CDP/UDP => dATP/dGTP/dCTP/dUTP (module M00053, complete in this genome)
(1) ADP => dADP. dADP + Thioredoxin disulfide + H2O <=> Thioredoxin + ADP (R02017, EC 1.17.4.1). Catalysed by ribonucleoside-diphosphate reductase alpha chain: AU39_11430, AU39_13465; ribonucleoside-diphosphate reductase beta chain: AU39_11435, AU39_13470.
(2) dADP => dATP. ATP + dADP <=> ADP + dATP (R01137, EC 2.7.4.6). Catalysed by nucleoside-diphosphate kinase: AU39_12710.
(3) New starting compound: GDP => dGDP. dGDP + Thioredoxin disulfide + H2O <=> GDP + Thioredoxin (R02019, EC 1.17.4.1). Catalysed by ribonucleoside-diphosphate reductase alpha chain: AU39_11430, AU39_13465; ribonucleoside-diphosphate reductase beta chain: AU39_11435, AU39_13470.
(4) dGDP => dGTP. ATP + dGDP <=> ADP + dGTP (R01857, EC 2.7.4.6). Catalysed by nucleoside-diphosphate kinase: AU39_12710.
(5) New starting compound: CDP => dCDP. dCDP + Thioredoxin disulfide + H2O <=> Thioredoxin + CDP (R02024, EC 1.17.4.1). Catalysed by ribonucleoside-diphosphate reductase alpha chain: AU39_11430, AU39_13465; ribonucleoside-diphosphate reductase beta chain: AU39_11435, AU39_13470.
(6) dCDP <=> dCTP. ATP + dCDP <=> ADP + dCTP (R02326, EC 2.7.4.6). Catalysed by nucleoside-diphosphate kinase: AU39_12710.
(7) New starting compound: UDP => dUDP. Reaction R02018 (AU39_11430, AU39_13465, AU39_11435, AU39_13470), as in step 1 of module M00938.
(8) dUDP <=> dUTP. Reaction R02331 (AU39_12710), as in step 2 of module M00938.

## Further reactions
Uracil <=> 5,6-Dihydrouracil. 5,6-Dihydrouracil + NAD+ <=> Uracil + NADH + H+ (R00977, EC 1.3.1.1). Catalysed by dihydropyrimidine dehydrogenase (NAD+) subunit PreT: AU39_11025; dihydropyrimidine dehydrogenase (NAD+) subunit PreA: AU39_11030.
Thymine <=> (R)-5,6-Dihydrothymine. (R)-5,6-Dihydrothymine + NAD+ <=> Thymine + NADH + H+ (R11026, EC 1.3.1.1). Catalysed by dihydropyrimidine dehydrogenase (NAD+) subunit PreT: AU39_11025; dihydropyrimidine dehydrogenase (NAD+) subunit PreA: AU39_11030.
3-Oxopropanoate => 3-Hydroxypropanoate. 3-Hydroxypropanoate + NADP+ <=> 3-Oxopropanoate + NADPH + H+ (R09289, EC 1.1.1.-). Catalysed by 3-hydroxy acid dehydrogenase / malonic semialdehyde reductase: AU39_07965.
Uracil => UMP. UMP + Diphosphate <=> Uracil + 5-Phospho-alpha-D-ribose 1-diphosphate (R00966, EC 2.4.2.9). Catalysed by uracil phosphoribosyltransferase: upp (AU39_12585).
UMP => Uridine. UMP + H2O <=> Uridine + Orthophosphate (R00963, EC 3.1.3.5, 3.1.3.-). Catalysed by 5'-nucleotidase: AU39_03325; 5'/3'-nucleotidase: surE (AU39_14060); pyrimidine 5'-nucleotidase: AU39_22335; 5'-nucleotidase / UDP-sugar diphosphatase: ushA (AU39_02425).
Uridine => UMP. ATP + Uridine <=> ADP + UMP (R00964, EC 2.7.1.48). Catalysed by uridine kinase: AU39_10715.
UMP => Uracil. UMP + H2O <=> Uracil + D-Ribose 5-phosphate (R12955, EC 3.2.2.10). Catalysed by pyrimidine/purine-5'-nucleotide nucleosidase: AU39_14295.
Uridine => UMP. UTP + Uridine <=> UDP + UMP (R00967). Catalysed by uridine kinase: AU39_10715.
Uridine => UMP. GTP + Uridine <=> GDP + UMP (R00968, EC 2.7.1.48). Catalysed by uridine kinase: AU39_10715.
Uridine => UMP. ITP + Uridine <=> IDP + UMP (R00970). Catalysed by uridine kinase: AU39_10715.
Uridine => Uracil. Uridine + H2O <=> Uracil + D-Ribose (R01080, EC 3.2.2.3, 3.2.2.8). Catalysed by pyrimidine-specific ribonucleoside hydrolase: rihA (AU39_03225); non-specific riboncleoside hydrolase: AU39_00255.
Uridine <=> Uracil. Uridine + Orthophosphate <=> Uracil + alpha-D-Ribose 1-phosphate (R01876, EC 2.4.2.2, 2.4.2.3). Catalysed by uridine phosphorylase: AU39_19470; purine/pyrimidine-nucleoside phosphorylase: AU39_01900.
Uridine => UMP. dGTP + Uridine <=> dGDP + UMP (R01880). Catalysed by uridine kinase: AU39_10715.
Uridine => UMP. dTTP + Uridine <=> dTDP + UMP (R02097). Catalysed by uridine kinase: AU39_10715.
Uridine => UMP. dCTP + Uridine <=> dCDP + UMP (R02327). Catalysed by uridine kinase: AU39_10715.
Uridine => UMP. dUTP + Uridine <=> dUDP + UMP (R02332). Catalysed by uridine kinase: AU39_10715.
dUMP => dUDP. ATP + dUMP <=> ADP + dUDP (R02098, EC 2.7.4.9). Catalysed by dTMP kinase: AU39_09580.
dUMP => Deoxyuridine. dUMP + H2O <=> Deoxyuridine + Orthophosphate (R02102, EC 3.1.3.5, 3.1.3.89, 3.1.3.-). Catalysed by 5'-nucleotidase: AU39_03325; 5'/3'-nucleotidase: surE; 5'-deoxynucleotidase: AU39_11710; pyrimidine 5'-nucleotidase: AU39_22335; 5'-nucleotidase / UDP-sugar diphosphatase: ushA.
Deoxyuridine => dUMP. ATP + Deoxyuridine <=> ADP + dUMP (R02099, EC 2.7.1.21). Catalysed by thymidine kinase: AU39_06620.
Deoxyuridine <=> Uracil. Deoxyuridine + Orthophosphate <=> Uracil + 2-Deoxy-D-ribose 1-phosphate (R02484, EC 2.4.2.3, 2.4.2.4). Catalysed by uridine phosphorylase: AU39_19470; thymidine phosphorylase: AU39_22380.
dTMP => Thymidine. dTMP + H2O <=> Thymidine + Orthophosphate (R01569, EC 3.1.3.5, 3.1.3.89, 3.1.3.-). Catalysed by 5'-nucleotidase: AU39_03325; 5'/3'-nucleotidase: surE; 5'-deoxynucleotidase: AU39_11710; pyrimidine 5'-nucleotidase: AU39_22335; 5'-nucleotidase / UDP-sugar diphosphatase: ushA.
Thymidine => dTMP. ATP + Thymidine <=> ADP + dTMP (R01567, EC 2.7.1.21). Catalysed by thymidine kinase: AU39_06620.
dTMP => Thymine. dTMP + H2O <=> Thymine + 2-Deoxy-D-ribose 1-phosphate (R12956, EC 3.2.2.10). Catalysed by pyrimidine/purine-5'-nucleotide nucleosidase: AU39_14295.
Thymidine <=> Thymine + 2-Deoxy-D-ribose 1-phosphate. Thymidine + Orthophosphate <=> Thymine + 2-Deoxy-D-ribose 1-phosphate (R01570, EC 2.4.2.2, 2.4.2.4). Catalysed by thymidine phosphorylase: AU39_22380; purine/pyrimidine-nucleoside phosphorylase: AU39_01900.
dTTP => dTMP. dTTP + H2O <=> dTMP + Diphosphate (R11323, EC 3.6.1.9, 3.6.1.-). Catalysed by nucleoside triphosphate diphosphatase: mazG (AU39_14195); nucleoside triphosphate pyrophosphatase: AU39_16530.
UTP => UMP. UTP + H2O <=> UMP + Diphosphate (R00662, EC 3.6.1.9, 3.6.1.-). Catalysed by nucleoside triphosphate diphosphatase: mazG; nucleoside triphosphate pyrophosphatase: AU39_16530; UTP pyrophosphatase: AU39_15790.
UTP => dUTP. UTP + Formate <=> dUTP + CO2 + H2O (R11635, EC 1.1.98.6). Catalysed by ribonucleoside-triphosphate reductase (formate): AU39_21725.
CTP => CMP. CTP + H2O <=> CMP + Diphosphate (R00515, EC 3.6.1.65, 3.6.1.9, 3.6.1.-). Catalysed by nucleoside triphosphate diphosphatase: mazG; nucleoside triphosphate pyrophosphatase: AU39_16530; (d)CTP diphosphatase: AU39_09025.
CMP => Cytosine. CMP + H2O <=> Cytosine + D-Ribose 5-phosphate (R00510, EC 3.2.2.10). Catalysed by pyrimidine/purine-5'-nucleotide nucleosidase: AU39_14295.
Cytosine => Uracil. Cytosine + H2O <=> Uracil + Ammonia (R00974, EC 3.5.4.1). Catalysed by cytosine/creatinine deaminase: AU39_16340.
Cytosine <=> Cytidine. Cytidine + Orthophosphate <=> Cytosine + alpha-D-Ribose 1-phosphate (R02296, EC 2.4.2.2). Catalysed by purine/pyrimidine-nucleoside phosphorylase: AU39_01900.
Cytidine => CMP. ATP + Cytidine <=> ADP + CMP (R00513, EC 2.7.1.48). Catalysed by uridine kinase: AU39_10715.
CMP => Cytidine. CMP + H2O <=> Cytidine + Orthophosphate (R00511, EC 3.1.3.5, 3.1.3.-). Catalysed by 5'-nucleotidase: AU39_03325; 5'/3'-nucleotidase: surE; pyrimidine 5'-nucleotidase: AU39_22335; 5'-nucleotidase / UDP-sugar diphosphatase: ushA.
Cytidine => CMP. UTP + Cytidine <=> UDP + CMP (R00516). Catalysed by uridine kinase: AU39_10715.
CMP <=> CDP. ATP + CMP <=> ADP + CDP (R00512, EC 2.7.4.25). Catalysed by CMP/dCMP kinase: cmk (AU39_04575).
dCTP => dCMP. dCTP + H2O <=> dCMP + Diphosphate (R01668, EC 3.6.1.65). Catalysed by (d)CTP diphosphatase: AU39_09025.
dCMP => Deoxycytidine. dCMP + H2O <=> Deoxycytidine + Orthophosphate (R01664, EC 3.1.3.5, 3.1.3.89, 3.1.3.-). Catalysed by 5'-nucleotidase: AU39_03325; 5'/3'-nucleotidase: surE; 5'-deoxynucleotidase: AU39_11710; pyrimidine 5'-nucleotidase: AU39_22335; 5'-nucleotidase / UDP-sugar diphosphatase: ushA.
dCMP <=> dCDP. ATP + dCMP <=> ADP + dCDP (R01665, EC 2.7.4.25). Catalysed by CMP/dCMP kinase: cmk.
2'-Deoxy-5-hydroxymethylcytidine-5'-diphosphate => 2'-Deoxy-5-hydroxymethylcytidine-5'-triphosphate. 2'-Deoxy-5-hydroxymethylcytidine-5'-diphosphate + ATP <=> 2'-Deoxy-5-hydroxymethylcytidine-5'-triphosphate + ADP (R00139, EC 2.7.4.6). Catalysed by nucleoside-diphosphate kinase: AU39_12710.
Deoxycytidine => Deoxyuridine. Deoxycytidine + H2O <=> Deoxyuridine + Ammonia (R02485, EC 3.5.4.5). Catalysed by cytidine deaminase: AU39_11010.
dCTP => dUTP. dCTP + H2O <=> dUTP + Ammonia (R02325, EC 3.5.4.13). Catalysed by dCTP deaminase: AU39_10710.
Cytidine => CMP. GTP + Cytidine <=> GDP + CMP (R00517, EC 2.7.1.48). Catalysed by uridine kinase: AU39_10715.
Cytidine => CMP. dATP + Cytidine <=> dADP + CMP (R01548). Catalysed by uridine kinase: AU39_10715.
Cytidine => Uridine. Cytidine + H2O <=> Uridine + Ammonia (R01878, EC 3.5.4.5). Catalysed by cytidine deaminase: AU39_11010.
Cytidine => CMP. dGTP + Cytidine <=> dGDP + CMP (R02091). Catalysed by uridine kinase: AU39_10715.
Cytidine => Cytosine. Cytidine + H2O <=> Cytosine + D-Ribose (R02137, EC 3.2.2.8). Catalysed by pyrimidine-specific ribonucleoside hydrolase: rihA; non-specific riboncleoside hydrolase: AU39_00255.
Cytidine => CMP. dCTP + Cytidine <=> dCDP + CMP (R02371). Catalysed by uridine kinase: AU39_10715.
Cytidine => CMP. dUTP + Cytidine <=> dUDP + CMP (R02372). Catalysed by uridine kinase: AU39_10715.
CTP => dCTP. CTP + Formate <=> dCTP + CO2 + H2O (R11636, EC 1.1.98.6). Catalysed by ribonucleoside-triphosphate reductase (formate): AU39_21725.
5-Methylcytosine => Thymine. 5-Methylcytosine + H2O <=> Thymine + Ammonia (R01411, EC 3.5.4.1). Catalysed by cytosine/creatinine deaminase: AU39_16340.
2',3'-Cyclic UMP => 3'-UMP. 2',3'-Cyclic UMP + H2O <=> 3'-UMP (R03538, EC 3.1.4.16). Catalysed by 2',3'-cyclic-nucleotide 2'-phosphodiesterase / 3'-nucleotidase: cpdB (AU39_21580).
3'-UMP => Uridine. 3'-UMP + H2O <=> Uridine + Orthophosphate (R01877, EC 3.1.3.6). Catalysed by 2',3'-cyclic-nucleotide 2'-phosphodiesterase / 3'-nucleotidase: cpdB; 5'/3'-nucleotidase: surE.
2',3'-Cyclic CMP => 3'-CMP. 2',3'-Cyclic CMP + H2O <=> 3'-CMP (R03929, EC 3.1.4.16). Catalysed by 2',3'-cyclic-nucleotide 2'-phosphodiesterase / 3'-nucleotidase: cpdB.
3'-CMP => Cytidine. 3'-CMP + H2O <=> Cytidine + Orthophosphate (R02370, EC 3.1.3.6). Catalysed by 2',3'-cyclic-nucleotide 2'-phosphodiesterase / 3'-nucleotidase: cpdB; 5'/3'-nucleotidase: surE.

## Modules complete in this genome
De novo pyrimidine biosynthesis, glutamine (+ PRPP) => UMP (M00051)
Pyrimidine ribonucleotide biosynthesis, UMP => UDP/UTP,CDP/CTP (M00052)
Deoxyribonucleotide biosynthesis, ADP/GDP/CDP/UDP => dATP/dGTP/dCTP/dUTP (M00053)
Pyrimidine deoxyribonucleotide biosynthesis, UDP => dTTP (M00938)
